One subsystem of AGORA2 Salmonella enterica subsp enterica serovar Agona str 07 O 05, a genome-scale metabolic model of Salmonella enterica subsp enterica serovar Agona str 07 O 05, version 2.01: 206 reactions and 68 genes (part 1 of 2).

- 2-Acyl-1-(1-Alkenyl)-Sn-Glycero-3-Phosphate + H2O <=> 1-Alkenyl-2-acylglycerol + 2 H+ + phosphate in the cytosol. 2-Acyl-1-(1-alkenyl)-sn-glycero-3-phosphate hydrolase, encoded by WP_000830109.1.
- 1-Alkenyl-2-acylglycerol + CDPcholine <=> Choline plasmalogen + CMP + H+ in the cytosol. CDPcholine:1-alkenyl-2-acylglycerol cholinephosphotransferase, encoded by WP_000040012.1.
- 1-alkyl 2-acylglycerol + CDPcholine <=> 1-alkyl 2-acylglycerol 3-phosphocholine + CMP + H2O + H+ in the cytosol. 1-Alkyl-2-acylglycerol: choline phosphotransferase, encoded by WP_000052221.1.
- 1-alkyl-sn-glycerol 3-phosphate(1-) + Acetyl-CoA + H+ <=> 2-Acetyl-1-alkyl-sn-glycero-3-phosphate + CoA in the cytosol. Acetyl-CoA:1-alkyl-sn-glycero-3-phosphate 2-O-acetyltransferase, encoded by WP_001263885.1 or SA07_RS20025.
- 14-methyl-hexa-decanoyl-ACP + CoA <=> acyl carrier protein + fa12coa,Anteiso-C17:0 CoA Anteisoheptadecanoyl-CoA in the cytosol. 14-methyl-hexa-decanoyl-ACP[acyl-carrier-protein] transferase (EC 2.3.1.180), encoded by SA07_RS20560. MetaNetX MNXR53361.
- 2-methylbutanoyl-CoA(4-) + acyl carrier protein <=> 2-methylbutanoyl-ACP,2-methylbutyryl-ACP + CoA in the cytosol. 2-methylbutanoyl-CoA[acyl-carrier-protein] transferase (EC 2.3.1.180), encoded by SA07_RS20560. MetaNetX MNXR53357.
- 12-methyl-tetra-decanoyl-ACP + CoA <=> acyl carrier protein + fa4coa,Anteiso-C15:0 CoA Anteisopentadecanoyl-CoA in the cytosol. 12-methyl-tetra-decanoyl-ACP[acyl-carrier-protein] transferase (EC 2.3.1.180), encoded by SA07_RS20560. MetaNetX MNXR53360.
- acyl carrier protein + isobutyryl-CoA(4-) <=> 2-methylpropionyl-ACP,isobutyryl-ACP + CoA in the cytosol. 2-methylpropionyl-CoA[acyl-carrier-protein] transferase (EC 2.3.1.180), encoded by SA07_RS20560. MetaNetX MNXR53359.
- 14-methyl-pentadecanoyl-ACP + CoA <=> acyl carrier protein + fa6coa,Iso-C16:0 CoA Isohexadecanoyl-CoA in the cytosol. 14-methyl-pentadecanoyl-ACP[acyl-carrier-protein] transferase (EC 2.3.1.180), encoded by SA07_RS20560. MetaNetX MNXR53365.
- 15-methyl-hexa-decanoyl-ACP + CoA <=> acyl carrier protein + fa11coa, Iso-C17:0 CoA Isoheptadecanoyl-CoA in the cytosol. 15-methyl-hexa-decanoyl-ACP[acyl-carrier-protein] transferase (EC 2.3.1.180), encoded by SA07_RS20560. MetaNetX MNXR53363.
- 13-methyl-tetra-decanoyl-ACP + CoA <=> acyl carrier protein + fa3coa,Iso-C15:0 CoA Isopentadecanoyl-CoA in the cytosol. 13-methyl-tetra-decanoyl-ACP[acyl-carrier-protein] transferase (EC 2.3.1.180), encoded by SA07_RS20560. MetaNetX MNXR53362.
- 12-methyl-tridecanoyl-ACP + CoA <=> acyl carrier protein + fa1coa,Iso-C14:0 CoA Isotetradecanoyl-CoA in the cytosol. 12-methyl-tridecanoyl-ACP[acyl-carrier-protein] transferase (EC 2.3.1.180), encoded by SA07_RS20560. MetaNetX MNXR53364.
- acyl carrier protein + Isovaleryl-CoA <=> 3-methylbutanoyl-ACP,isovaleryl-ACP + CoA in the cytosol. 3-methylbutanoyl-CoA[acyl-carrier-protein] transferase (EC 2.3.1.180), encoded by SA07_RS20560. MetaNetX MNXR53358.
- CoA + Palmitoyl-ACP (n-C16:0ACP) <=> acyl carrier protein + Palmitoyl-CoA (n-C16:0CoA) in the cytosol. hexadecanoyl-ACP[acyl-carrier-protein] transferase (EC 2.3.1.180), encoded by SA07_RS20560. MetaNetX MNXR78083.
- CoA + Octadecanoyl-ACP (n-C18:0ACP) <=> acyl carrier protein + Stearoyl-CoA (n-C18:0CoA) in the cytosol. stearyl-ACP[acyl-carrier-protein] transferase (EC 2.3.1.180), encoded by SA07_RS20560. MetaNetX MNXR53368.
- CoA + Myristoyl-ACP (n-C14:0ACP) <=> acyl carrier protein + Tetradecanoyl-CoA (n-C14:0CoA) in the cytosol. tetradecanoyl-ACP[acyl-carrier-protein] transferase (EC 2.3.1.180), encoded by SA07_RS20560. MetaNetX MNXR53366.
- 1-tetradecanoyl-sn-glycerol 3-phosphate + Tetradecanoyl-CoA (n-C14:0CoA) => CoA + 1,2-ditetradecanoyl-sn-glycerol 3-phosphate in the cytosol. myristoyl-1-acylglycerol-3-phosphate O-acyltransferase (EC 2.3.1.51), encoded by SA07_RS25035 or WP_000965730.1. MetaNetX MNXR94333.
- CTP + H+ + 1,2-ditetradecanoyl-sn-glycerol 3-phosphate => CDP-1,2-ditetradecanoylglycerol + Diphosphate in the cytosol. CDP-diacylglycerol synthetase (n-C14:0) (EC 2.7.7.41), encoded by WP_000922422.1 or SA07_RS28270. MetaNetX MNXR82152.
- CDP-1,2-ditetradecanoylglycerol + H2O => CMP + 2 H+ + 1,2-ditetradecanoyl-sn-glycerol 3-phosphate in the cytosol. CDP-Diacylglycerol pyrophostatase (n-C14:0) (EC 3.6.1.26), encoded by WP_000750756.1 or SA07_RS22075. MetaNetX MNXR81884.
- CDP-1,2-ditetradecanoylglycerol + Glycerol 3-phosphate => CMP + H+ + Phosphatidylglycerophosphate (ditetradecanoyl, n-C14:0) in the cytosol. Phosphatidylglycerol synthase (n-C14:0) (EC 2.7.8.5), encoded by SA07_RS13135 or WP_001160192.1. MetaNetX MNXR69693.
- H2O + Phosphatidylglycerophosphate (ditetradecanoyl, n-C14:0) => Phosphatidylglycerol (ditetradecanoyl, n-C14:0) + phosphate in the cytosol. phosphatidylglycerol phosphate phosphatase (n-C14:0) (EC 3.1.3.27), encoded by (WP_000154063.1 or SA07_RS17440) or (WP_000948651.1 or SA07_RS18105). MetaNetX MNXR94243.
- 2 Phosphatidylglycerol (ditetradecanoyl, n-C14:0) <=> cardiolipin (tetratetradecanoyl, n-C14:0) + Glycerol in the cytosol. myristoyl-cardiolipin synthase (EC 2.7.8.-), encoded by SA07_RS26250 or SA07_RS17960. MetaNetX MNXR94338.
- 2 Phosphatidylglycerol (dihexadecanoyl, n-C16:0) <=> cardiolipin (tetrahexadecanoyl, n-C16:0) + Glycerol in the cytosol. palmitoyl-cardiolipin synthase (EC 2.7.8.-), encoded by SA07_RS26250 or SA07_RS17960. MetaNetX MNXR80553.
- 2 Phosphatidylglycerol (dioctadecanoyl, n-C18:0) <=> cardiolipin (tetraoctadecanoyl, n-C18:0) + Glycerol in the cytosol. stearoyl-cardiolipin synthase (EC 2.7.8.-), encoded by SA07_RS17960 or SA07_RS26250. MetaNetX MNXR80555.
- 2 Phosphatidylglycerol (12-methyl-tetradecanoyl, anteiso-C15) <=> cardiolipin (12-methyl-tetradecanoyl, anteiso-C15) + Glycerol in the cytosol. anteisopentadecanoyl-cardiolipin synthase (EC 2.7.8.-), encoded by SA07_RS17960 or SA07_RS26250. MetaNetX MNXR80560.
- 2 Phosphatidylglycerol (14-methyl-hexadecanoyl, anteiso-C17) <=> cardiolipin (14-methyl-hexadecanoyl, anteiso-C17) + Glycerol in the cytosol. anteisoheptadecanoyl-cardiolipin synthase (EC 2.7.8.-), encoded by SA07_RS26250 or SA07_RS17960. MetaNetX MNXR80557.
- 2 Phosphatidylglycerol (12-methyltridecanoyl, iso-C14) <=> cardiolipin (12-methyl-tridecanoyl, iso-C14) + Glycerol in the cytosol. isotetradecanoyl-cardiolipin synthase (EC 2.7.8.-), encoded by SA07_RS26250 or SA07_RS17960. MetaNetX MNXR80558.
- 2 Phosphatidylglycerol (13-methyltetradecanoyl, iso-C15) <=> cardiolipin (13-methyl-tetradecanoyl, iso-C15) + Glycerol in the cytosol. isopentadecanoyl-cardiolipin synthase (EC 2.7.8.-), encoded by SA07_RS26250 or SA07_RS17960. MetaNetX MNXR80559.
- 2 Phosphatidylglycerol (14-methylpentadecanoyl, iso-C16) <=> cardiolipin (14-methyl-pentadecanoyl, iso-C16) + Glycerol in the cytosol. isohexadecanoyl-cardiolipin synthase (EC 2.7.8.-), encoded by SA07_RS17960 or SA07_RS26250. MetaNetX MNXR80561.
- 2 Phosphatidylglycerol (15-methyl-hexadecanoyl, iso-C17) <=> cardiolipin (15-methyl-hexadecanoyl, iso-C17) + Glycerol in the cytosol. isoheptadecanoyl-cardiolipin synthase (EC 2.7.8.-), encoded by SA07_RS17960 or SA07_RS26250. MetaNetX MNXR80556.
- Glycerol + NAD+ => glycerone + H+ + NADH in the cytosol. Glycerol dehydrogenase (EC 1.1.1.6), encoded by (SA07_RS10345 or WP_000374043.1 or SA07_RS22155 or WP_000258843.1 or SA07_RS16600) or (WP_000374043.1 or SA07_RS10345 or SA07_RS16600 or WP_000258843.1 or SA07_RS22155). MetaNetX MNXR69172.
- ATP + Glycerol => ADP + Glycerol 3-phosphate + H+ in the cytosol. Glycerol Kinase (EC 2.7.1.30), encoded by WP_000136808.1 or SA07_RS22270. Rhea 21647; KEGG R00847; MetaNetX MNXR100348.
- Dodecanoyl-ACP (n-C12:0ACP) + Glycerol 3-phosphate => 1-acyl-sn-glycerol 3-phosphate(2-) + acyl carrier protein in the cytosol. glycerol-3-phosphate acyltransferase (C12:0) (EC 2.3.1.15), encoded by (WP_001272784.1 or SA07_RS14970) or (SA07_RS26820 and SA07_RS20570). MetaNetX MNXR55513.
- 1-acyl-sn-glycerol 3-phosphate(2-) + Dodecanoyl-ACP (n-C12:0ACP) => acyl carrier protein + 1,2-didodecanoyl-sn-glycerol 3-phosphate in the cytosol. 1-tetradecanoyl-sn-glycerol 3-phosphate O-acyltransferase (n-C12:0) (EC 2.3.1.51), encoded by SA07_RS25035 or WP_000965730.1. MetaNetX MNXR68311.
- CTP + H+ + 1,2-didodecanoyl-sn-glycerol 3-phosphate => CDP-1,2-didodecanoylglycerol + Diphosphate in the cytosol. CDP-diacylglycerol synthetase (n-C12:0) (EC 2.7.7.41), encoded by SA07_RS28270 or WP_000922422.1. MetaNetX MNXR68647.
- CDP-1,2-didodecanoylglycerol + H2O => CMP + 2 H+ + 1,2-didodecanoyl-sn-glycerol 3-phosphate in the cytosol. CDP-Diacylglycerol pyrophostatase (n-C12:0) (EC 3.6.1.26), encoded by WP_000750756.1 or SA07_RS22075. MetaNetX MNXR68488.
- CDP-1,2-didodecanoylglycerol + Glycerol 3-phosphate => CMP + H+ + Phosphatidylglycerophosphate (didodecanoyl, n-C12:0) in the cytosol. Phosphatidylglycerol synthase (n-C12:0) (EC 2.7.8.5), encoded by WP_001160192.1 or SA07_RS13135. MetaNetX MNXR69692.
- H2O + Phosphatidylglycerophosphate (didodecanoyl, n-C12:0) => Phosphatidylglycerol (didodecanoyl, n-C12:0) + phosphate in the cytosol. phosphatidylglycerol phosphate phosphatase (n-C14:0) (EC 3.1.3.27), encoded by (SA07_RS17440 or WP_000154063.1) or (SA07_RS18105 or WP_000948651.1). MetaNetX MNXR69680.
- CDP-1,2-didodecanoylglycerol + L-serine => CMP + H+ + phosphatidylserine (didodecanoyl, n-C12:0) in the cytosol. Phosphatidylserine syntase (n-C12:0) (EC 2.7.8.8), encoded by SA07_RS11315. MetaNetX MNXR69812.
- H+ + phosphatidylserine (didodecanoyl, n-C12:0) => CO2 + phosphatidylethanolamine (didodecanoyl, n-C12:0) in the cytosol. Phosphatidylserine decarboxylase (n-C12:0) (EC 4.1.1.65), encoded by SA07_RS19365. MetaNetX MNXR84034.
- 1-acyl-sn-glycerol 3-phosphate(2-) + H2O => laurate + Glycerol 3-phosphate + H+ in the cytosol. Lysophospholipase L1 (2-acylglycerophosphotidate, n-C12:0) (EC 3.1.1.5), encoded by SA07_RS25530 or WP_000487685.1. MetaNetX MNXR3269.
- Glycerol 3-phosphate + Myristoyl-ACP (n-C14:0ACP) => 1-tetradecanoyl-sn-glycerol 3-phosphate + acyl carrier protein in the cytosol. glycerol-3-phosphate acyltransferase (C14:0) (EC 2.3.1.15), encoded by (SA07_RS14970 or WP_001272784.1) or (SA07_RS20570 and SA07_RS26820). MetaNetX MNXR69065.
- 1-tetradecanoyl-sn-glycerol 3-phosphate + Myristoyl-ACP (n-C14:0ACP) => acyl carrier protein + 1,2-ditetradecanoyl-sn-glycerol 3-phosphate in the cytosol. 1-tetradecanoyl-sn-glycerol 3-phosphate O-acyltransferase (n-C14:0) (EC 2.3.1.51), encoded by SA07_RS25035 or WP_000965730.1. MetaNetX MNXR81582.
- 1-tetradecanoyl-sn-glycerol 3-phosphate + H2O => Glycerol 3-phosphate + H+ + tetradecanoate (n-C14:0) in the cytosol. Lysophospholipase L1 (2-acylglycerophosphotidate, n-C14:0) (EC 3.1.1.5), encoded by SA07_RS25530 or WP_000487685.1. MetaNetX MNXR3270.
- Glycerol 3-phosphate + cis-tetradec-7-enoyl-[acyl-carrier protein] (n-C14:1) => 1-tetradec-7-enoyl-sn-glycerol 3-phosphate + acyl carrier protein in the cytosol. glycerol-3-phosphate acyltransferase (C14:1) (EC 2.3.1.15), encoded by (SA07_RS14970 or WP_001272784.1) or (SA07_RS26820 and SA07_RS20570). MetaNetX MNXR69066.
- 1-tetradec-7-enoyl-sn-glycerol 3-phosphate + cis-tetradec-7-enoyl-[acyl-carrier protein] (n-C14:1) => acyl carrier protein + 1,2-ditetradec-7-enoyl-sn-glycerol 3-phosphate in the cytosol. 1-tetradec-7-enoyl-sn-glycerol 3-phosphate O-acyltransferase (n-C14:1) (EC 2.3.1.51), encoded by SA07_RS25035 or WP_000965730.1. MetaNetX MNXR68313.
- CTP + H+ + 1,2-ditetradec-7-enoyl-sn-glycerol 3-phosphate => CDP-1,2-ditetradec-7-enoylglycerol + Diphosphate in the cytosol. CDP-diacylglycerol synthetase (n-C14:1) (EC 2.7.7.41), encoded by SA07_RS28270 or WP_000922422.1. MetaNetX MNXR68649.
- CDP-1,2-ditetradec-7-enoylglycerol + H2O => CMP + 2 H+ + 1,2-ditetradec-7-enoyl-sn-glycerol 3-phosphate in the cytosol. CDP-Diacylglycerol pyrophostatase (n-C14:1) (EC 3.6.1.26), encoded by WP_000750756.1 or SA07_RS22075. MetaNetX MNXR68490.
- CDP-1,2-ditetradec-7-enoylglycerol + Glycerol 3-phosphate => CMP + H+ + Phosphatidylglycerophosphate (ditetradec-7-enoyl, n-C14:1) in the cytosol. Phosphatidylglycerol synthase (n-C14:1) (EC 2.7.8.5), encoded by WP_001160192.1 or SA07_RS13135. MetaNetX MNXR69694.
- H2O + Phosphatidylglycerophosphate (ditetradec-7-enoyl, n-C14:1) => Phosphatidylglycerol (ditetradec-7-enoyl, n-C14:1) + phosphate in the cytosol. phosphatidylglycerol phosphate phosphatase (n-C14:1) (EC 3.1.3.27), encoded by (SA07_RS17440 or WP_000154063.1) or (SA07_RS18105 or WP_000948651.1). MetaNetX MNXR94244.
- CDP-1,2-ditetradec-7-enoylglycerol + L-serine => CMP + H+ + phosphatidylserine (ditetradec-7-enoyl, n-C14:1) in the cytosol. Phosphatidylserine syntase (n-C14:1) (EC 2.7.8.8), encoded by SA07_RS11315. MetaNetX MNXR69814.
- H+ + phosphatidylserine (ditetradec-7-enoyl, n-C14:1) => CO2 + phosphatidylethanolamine (ditetradec-7-enoyl, n-C14:1) in the cytosol. Phosphatidylserine decarboxylase (n-C14:1) (EC 4.1.1.65), encoded by SA07_RS19365. MetaNetX MNXR94266.
- 1-tetradec-7-enoyl-sn-glycerol 3-phosphate + H2O => Glycerol 3-phosphate + H+ + tetradecenoate (n-C14:1) in the cytosol. Lysophospholipase L1 (2-acylglycerophosphotidate, n-C14:1) (EC 3.1.1.5), encoded by WP_000487685.1 or SA07_RS25530. MetaNetX MNXR69333.
- Glycerol 3-phosphate + Palmitoyl-ACP (n-C16:0ACP) => 1-hexadecanoyl-sn-glycerol 3-phosphate + acyl carrier protein in the cytosol. glycerol-3-phosphate acyltransferase (C16:0) (EC 2.3.1.15), encoded by (SA07_RS14970 or WP_001272784.1) or (SA07_RS20570 and SA07_RS26820). MetaNetX MNXR69067.
- 1-hexadecanoyl-sn-glycerol 3-phosphate + Palmitoyl-CoA (n-C16:0CoA) => CoA + 1,2-dihexadecanoyl-sn-glycerol 3-phosphate in the cytosol. palmitoyl-1-acylglycerol-3-phosphate O-acyltransferase (EC 2.3.1.51), encoded by SA07_RS25035 or WP_000965730.1. MetaNetX MNXR94332.
- CTP + H+ + 1,2-dihexadecanoyl-sn-glycerol 3-phosphate => CDP-1,2-dihexadecanoylglycerol + Diphosphate in the cytosol. CDP-diacylglycerol synthetase (n-C16:0) (EC 2.7.7.41), encoded by WP_000922422.1 or SA07_RS28270. MetaNetX MNXR82153.
- CDP-1,2-dihexadecanoylglycerol + H2O => CMP + 2 H+ + 1,2-dihexadecanoyl-sn-glycerol 3-phosphate in the cytosol. CDP-Diacylglycerol pyrophostatase (n-C16:0) (EC 3.6.1.26), encoded by WP_000750756.1 or SA07_RS22075. MetaNetX MNXR81885.
- CDP-1,2-dihexadecanoylglycerol + Glycerol 3-phosphate => CMP + H+ + Phosphatidylglycerophosphate (dihexadecanoyl, n-C16:0) in the cytosol. Phosphatidylglycerol synthase (n-C16:0) (EC 2.7.8.5), encoded by WP_001160192.1 or SA07_RS13135. MetaNetX MNXR69695.
- H2O + Phosphatidylglycerophosphate (dihexadecanoyl, n-C16:0) => Phosphatidylglycerol (dihexadecanoyl, n-C16:0) + phosphate in the cytosol. phosphatidylglycerol phosphate phosphatase (n-C16:0) (EC 3.1.3.27), encoded by (SA07_RS17440 or WP_000154063.1) or (WP_000948651.1 or SA07_RS18105). MetaNetX MNXR69683.
- CDP-1,2-dihexadecanoylglycerol + L-serine => CMP + H+ + phosphatidylserine (dihexadecanoyl, n-C16:0) in the cytosol. Phosphatidylserine syntase (n-C16:0) (EC 2.7.8.8), encoded by SA07_RS11315. MetaNetX MNXR69815.
- H+ + phosphatidylserine (dihexadecanoyl, n-C16:0) => CO2 + phosphatidylethanolamine (dihexadecanoyl, n-C16:0) in the cytosol. Phosphatidylserine decarboxylase (n-C16:0) (EC 4.1.1.65), encoded by SA07_RS19365. MetaNetX MNXR69804.
- 1-hexadecanoyl-sn-glycerol 3-phosphate + Palmitoyl-ACP (n-C16:0ACP) => acyl carrier protein + 1,2-dihexadecanoyl-sn-glycerol 3-phosphate in the cytosol. 1-hexadecanoyl-sn-glycerol 3-phosphate O-acyltransferase (n-C16:0) (EC 2.3.1.51), encoded by SA07_RS25035 or WP_000965730.1. MetaNetX MNXR81583.
- 1-hexadecanoyl-sn-glycerol 3-phosphate + H2O => Glycerol 3-phosphate + H+ + Hexadecanoate (n-C16:0) in the cytosol. Lysophospholipase L1 (2-acylglycerophosphotidate, n-C16:0) (EC 3.1.1.5), encoded by SA07_RS25530 or WP_000487685.1. MetaNetX MNXR69334.
- Glycerol 3-phosphate + cis-hexadec-9-enoyl-[acyl-carrier protein] (n-C16:1) => 1-hexadec-9-enoyl-sn-glycerol 3-phosphate + acyl carrier protein in the cytosol. glycerol-3-phosphate acyltransferase (C16:1) (EC 2.3.1.15), encoded by (WP_001272784.1 or SA07_RS14970) or (SA07_RS20570 and SA07_RS26820). MetaNetX MNXR82925.
- 1-hexadec-9-enoyl-sn-glycerol 3-phosphate + cis-hexadec-9-enoyl-[acyl-carrier protein] (n-C16:1) => acyl carrier protein + 1,2-dihexadec-9-enoyl-sn-glycerol 3-phosphate in the cytosol. 1-hexadec-7-enoyl-sn-glycerol 3-phosphate O-acyltransferase (n-C16:1) (EC 2.3.1.51), encoded by SA07_RS25035 or WP_000965730.1. MetaNetX MNXR81585.
- CTP + H+ + 1,2-dihexadec-9-enoyl-sn-glycerol 3-phosphate => CDP-1,2-dihexadec-9-enoylglycerol + Diphosphate in the cytosol. CDP-diacylglycerol synthetase (n-C16:1) (EC 2.7.7.41), encoded by WP_000922422.1 or SA07_RS28270. MetaNetX MNXR68652.
- CDP-1,2-dihexadec-9-enoylglycerol + H2O => CMP + 2 H+ + 1,2-dihexadec-9-enoyl-sn-glycerol 3-phosphate in the cytosol. CDP-Diacylglycerol pyrophostatase (n-C16:1) (EC 3.6.1.26), encoded by WP_000750756.1 or SA07_RS22075. MetaNetX MNXR68493.
- CDP-1,2-dihexadec-9-enoylglycerol + Glycerol 3-phosphate => CMP + H+ + Phosphatidylglycerophosphate (dihexadec-9-enoyl, n-C16:1) in the cytosol. Phosphatidylglycerol synthase (n-C16:1) (EC 2.7.8.5), encoded by SA07_RS13135 or WP_001160192.1. MetaNetX MNXR69697.
- H2O + Phosphatidylglycerophosphate (dihexadec-9-enoyl, n-C16:1) => Phosphatidylglycerol (dihexadec-9-enoyl, n-C16:1) + phosphate in the cytosol. phosphatidylglycerol phosphate phosphatase (n-C16:1) (EC 3.1.3.27), encoded by (SA07_RS17440 or WP_000154063.1) or (WP_000948651.1 or SA07_RS18105). MetaNetX MNXR69685.
- CDP-1,2-dihexadec-9-enoylglycerol + L-serine => CMP + H+ + phosphatidylserine (dihexadec-9-enoyl, n-C16:1) in the cytosol. Phosphatidylserine syntase (n-C16:1) (EC 2.7.8.8), encoded by SA07_RS11315. MetaNetX MNXR69816.
- H+ + phosphatidylserine (dihexadec-9-enoyl, n-C16:1) => CO2 + phosphatidylethanolamine (dihexadec-9enoyl, n-C16:1) in the cytosol. Phosphatidylserine decarboxylase (n-C16:1) (EC 4.1.1.65), encoded by SA07_RS19365. MetaNetX MNXR84036.
- 1-hexadec-9-enoyl-sn-glycerol 3-phosphate + H2O => Glycerol 3-phosphate + H+ + Hexadecenoate (n-C16:1) in the cytosol. Lysophospholipase L1 (2-acylglycerophosphotidate, n-C16:1) (EC 3.1.1.5), encoded by SA07_RS25530 or WP_000487685.1. MetaNetX MNXR80380.
- Glycerol 3-phosphate + Octadecanoyl-ACP (n-C18:0ACP) => 1-octadecanoyl-sn-glycerol 3-phosphate + acyl carrier protein in the cytosol. glycerol-3-phosphate acyltransferase (C18:0) (EC 2.3.1.15), encoded by (WP_001272784.1 or SA07_RS14970) or (SA07_RS26820 and SA07_RS20570). MetaNetX MNXR82926.
- 1-octadecanoyl-sn-glycerol 3-phosphate + Stearoyl-CoA (n-C18:0CoA) => CoA + 1,2-dioctadecanoyl-sn-glycerol 3-phosphate in the cytosol. stearoyl-1-acylglycerol-3-phosphate O-acyltransferase (EC 2.3.1.51), encoded by WP_000965730.1 or SA07_RS25035. MetaNetX MNXR94334.
- CTP + H+ + 1,2-dioctadecanoyl-sn-glycerol 3-phosphate => CDP-1,2-dioctadecanoylglycerol + Diphosphate in the cytosol. CDP-diacylglycerol synthetase (n-C18:0) (EC 2.7.7.41), encoded by SA07_RS28270 or WP_000922422.1. MetaNetX MNXR82154.
- CDP-1,2-dioctadecanoylglycerol + H2O => CMP + 2 H+ + 1,2-dioctadecanoyl-sn-glycerol 3-phosphate in the cytosol. CDP-Diacylglycerol pyrophostatase (n-C18:0) (EC 3.6.1.26), encoded by WP_000750756.1 or SA07_RS22075. MetaNetX MNXR81886.
- CDP-1,2-dioctadecanoylglycerol + Glycerol 3-phosphate => CMP + H+ + Phosphatidylglycerophosphate (dioctadecanoyl, n-C18:0) in the cytosol. Phosphatidylglycerol synthase (n-C18:0) (EC 2.7.8.5), encoded by WP_001160192.1 or SA07_RS13135. MetaNetX MNXR69698.
- H2O + Phosphatidylglycerophosphate (dioctadecanoyl, n-C18:0) => Phosphatidylglycerol (dioctadecanoyl, n-C18:0) + phosphate in the cytosol. phosphatidylglycerol phosphate phosphatase (n-C18:0) (EC 3.1.3.27), encoded by (SA07_RS17440 or WP_000154063.1) or (WP_000948651.1 or SA07_RS18105). MetaNetX MNXR69686.
- CDP-1,2-dioctadecanoylglycerol + L-serine => CMP + H+ + phosphatidylserine (dioctadecanoyl, n-C18:0) in the cytosol. Phosphatidylserine syntase (n-C18:0) (EC 2.7.8.8), encoded by SA07_RS11315. MetaNetX MNXR69817.
- H+ + phosphatidylserine (dioctadecanoyl, n-C18:0) => CO2 + phosphatidylethanolamine (dioctadecanoyl, n-C18:0) in the cytosol. Phosphatidylserine decarboxylase (n-C18:0) (EC 4.1.1.65), encoded by SA07_RS19365. MetaNetX MNXR69806.
- 1-octadecanoyl-sn-glycerol 3-phosphate + Octadecanoyl-ACP (n-C18:0ACP) => acyl carrier protein + 1,2-dioctadecanoyl-sn-glycerol 3-phosphate in the cytosol. 1-octadecanoyl-sn-glycerol 3-phosphate O-acyltransferase (n-C18:0) (EC 2.3.1.51), encoded by SA07_RS25035 or WP_000965730.1. MetaNetX MNXR81586.
- 1-octadecanoyl-sn-glycerol 3-phosphate + H2O => Glycerol 3-phosphate + H+ + octadecanoate (n-C18:0) in the cytosol. Lysophospholipase L1 (2-acylglycerophosphotidate, n-C18:0) (EC 3.1.1.5), encoded by SA07_RS25530 or WP_000487685.1. MetaNetX MNXR69336.
- Glycerol 3-phosphate + cis-octadec-11-enoyl-[acyl-carrier protein] (n-C18:1) => 1-octadec-11-enoyl-sn-glycerol 3-phosphate + acyl carrier protein in the cytosol. glycerol-3-phosphate acyltransferase (C18:1) (EC 2.3.1.15), encoded by (SA07_RS14970 or WP_001272784.1) or (SA07_RS26820 and SA07_RS20570). MetaNetX MNXR82928.
- 1-octadec-11-enoyl-sn-glycerol 3-phosphate + cis-octadec-11-enoyl-[acyl-carrier protein] (n-C18:1) => acyl carrier protein + 1,2-dioctadec-11-enoyl-sn-glycerol 3-phosphate in the cytosol. 1-octadec-7-enoyl-sn-glycerol 3-phosphate O-acyltransferase (n-C18:1) (EC 2.3.1.51), encoded by WP_000965730.1 or SA07_RS25035. MetaNetX MNXR81588.
- CTP + H+ + 1,2-dioctadec-11-enoyl-sn-glycerol 3-phosphate => CDP-1,2-dioctadec-11-enoylglycerol + Diphosphate in the cytosol. CDP-diacylglycerol synthetase (n-C18:1) (EC 2.7.7.41), encoded by SA07_RS28270 or WP_000922422.1. MetaNetX MNXR68654.
- CDP-1,2-dioctadec-11-enoylglycerol + H2O => CMP + 2 H+ + 1,2-dioctadec-11-enoyl-sn-glycerol 3-phosphate in the cytosol. CDP-Diacylglycerol pyrophostatase (n-C18:1) (EC 3.6.1.26), encoded by SA07_RS22075 or WP_000750756.1. MetaNetX MNXR68495.
- CDP-1,2-dioctadec-11-enoylglycerol + Glycerol 3-phosphate => CMP + H+ + Phosphatidylglycerophosphate (dioctadec-11-enoyl, n-C18:1) in the cytosol. Phosphatidylglycerol synthase (n-C18:1) (EC 2.7.8.5), encoded by SA07_RS13135 or WP_001160192.1. MetaNetX MNXR69699.
- H2O + Phosphatidylglycerophosphate (dioctadec-11-enoyl, n-C18:1) => Phosphatidylglycerol (dioctadec-11-enoyl, n-C18:1) + phosphate in the cytosol. phosphatidylglycerol phosphate phosphatase (n-C18:1) (EC 3.1.3.27), encoded by (WP_000154063.1 or SA07_RS17440) or (SA07_RS18105 or WP_000948651.1). MetaNetX MNXR69687.
- CDP-1,2-dioctadec-11-enoylglycerol + L-serine => CMP + H+ + phosphatidylserine (dioctadec-11-enoyl, n-C18:1) in the cytosol. Phosphatidylserine syntase (n-C18:1) (EC 2.7.8.8), encoded by SA07_RS11315. MetaNetX MNXR69818.
- H+ + phosphatidylserine (dioctadec-11-enoyl, n-C18:1) => CO2 + phosphatidylethanolamine (dioctadec-11-enoyl, n-C18:1) in the cytosol. Phosphatidylserine decarboxylase (n-C18:1) (EC 4.1.1.65), encoded by SA07_RS19365. MetaNetX MNXR69807.
- 1-octadec-11-enoyl-sn-glycerol 3-phosphate + H2O => Glycerol 3-phosphate + H+ + octadecenoate (n-C18:1) in the cytosol. Lysophospholipase L1 (2-acylglycerophosphotidate, n-C18:1) (EC 3.1.1.5), encoded by SA07_RS25530 or WP_000487685.1. MetaNetX MNXR69337.
- fa4coa,Anteiso-C15:0 CoA Anteisopentadecanoyl-CoA + Glycerol 3-phosphate + H+ => 1-anteisopentadecanoyl-sn-glycerol 3-phosphate (12-methyl-tetradecanoyl, anteiso-C15) + CoA in the cytosol. anteisopentadecanoyl-glycerol-3-phosphate O-acyltransferase (EC 2.3.1.15), encoded by (SA07_RS14970 or WP_001272784.1) or (SA07_RS20570 and SA07_RS26820). MetaNetX MNXR28666.
- 1-anteisopentadecanoyl-sn-glycerol 3-phosphate (12-methyl-tetradecanoyl, anteiso-C15) + fa4coa,Anteiso-C15:0 CoA Anteisopentadecanoyl-CoA => CoA + H+ + 1,2-dianteisopentadecanoyl-sn-glycerol 3-phosphate (12-methyl-tetradecanoyl, anteiso-C15) in the cytosol. anteisopentadecanoyl-1-acylglycerol-3-phosphate O-acyltransferase (EC 2.3.1.51), encoded by WP_000965730.1 or SA07_RS25035. MetaNetX MNXR28675.
- CTP + H+ + 1,2-dianteisopentadecanoyl-sn-glycerol 3-phosphate (12-methyl-tetradecanoyl, anteiso-C15) => CDP-1,2-dianteisopentadecanoylglycerol (12-methyl-tetradecanoyl, anteiso-C15) + Diphosphate in the cytosol. anteisopentadecanoyl-phosphatidate cytidylyltransferase (EC 2.7.7.41), encoded by SA07_RS28270 or WP_000922422.1. MetaNetX MNXR80505.
- CDP-1,2-dianteisopentadecanoylglycerol (12-methyl-tetradecanoyl, anteiso-C15) + Glycerol 3-phosphate => CMP + H+ + Phosphatidylglycerophosphate (12-methyl-tetradecanoyl, anteiso-C15) in the cytosol. anteisopentadecanoyl-CDPdiacylglycerolsn-glycerol-3-phosphate 3-phosphatidyltransferase (EC 2.7.8.5), encoded by WP_001160192.1 or SA07_RS13135. MetaNetX MNXR28720.
- H2O + Phosphatidylglycerophosphate (12-methyl-tetradecanoyl, anteiso-C15) => Phosphatidylglycerol (12-methyl-tetradecanoyl, anteiso-C15) + phosphate in the cytosol. anteisopentadecanoyl-Phosphatidylglycerophosphate phosphohydrolase (EC 3.1.3.27), encoded by (WP_000154063.1 or SA07_RS17440) or (SA07_RS18105 or WP_000948651.1). MetaNetX MNXR28726.
- CDP-1,2-dianteisopentadecanoylglycerol (12-methyl-tetradecanoyl, anteiso-C15) + L-serine => CMP + H+ + Phosphatidylserine (12-methyl-tetradecanoyl, anteiso-C15) in the cytosol. anteisopentadecanoyl-CDPdiacylglycerol-serine O-phosphatidyltransferase (EC 2.7.8.8), encoded by SA07_RS11315. MetaNetX MNXR28687.
- H+ + Phosphatidylserine (12-methyl-tetradecanoyl, anteiso-C15) => CO2 + Phosphatidylethanolamine (12-methyl-tetradecanoyl, anteiso-C15) in the cytosol. anteisopentadecanoyl-phosphatidylserine decarboxylase (EC 4.1.1.65), encoded by SA07_RS19365. MetaNetX MNXR28693.
- fa12coa,Anteiso-C17:0 CoA Anteisoheptadecanoyl-CoA + Glycerol 3-phosphate => 1-anteisoheptadecanoyl-sn-glycerol 3-phosphate (14-methyl-hexadecanoyl, anteiso-C17) + CoA in the cytosol. anteisoheptadecanoyl-glycerol-3-phosphate O-acyltransferase (EC 2.3.1.15), encoded by (SA07_RS14970 or WP_001272784.1) or (SA07_RS26820 and SA07_RS20570). MetaNetX MNXR28663.
- 1-anteisoheptadecanoyl-sn-glycerol 3-phosphate (14-methyl-hexadecanoyl, anteiso-C17) + fa12coa,Anteiso-C17:0 CoA Anteisoheptadecanoyl-CoA => CoA + 1,2-dianteisoheptadecanoyl-sn-glycerol 3-phosphate (14-methyl-hexadecanoyl, anteiso-C17) in the cytosol. anteisoheptadecanoyl-1-acylglycerol-3-phosphate O-acyltransferase (EC 2.3.1.51), encoded by WP_000965730.1 or SA07_RS25035. MetaNetX MNXR28671.
- CTP + H+ + 1,2-dianteisoheptadecanoyl-sn-glycerol 3-phosphate (14-methyl-hexadecanoyl, anteiso-C17) => CDP-1,2-dianteisoheptadecanoylglycerol (14-methyl-hexadecanoyl, anteiso-C17) + Diphosphate in the cytosol. anteisoheptadecanoyl-phosphatidate cytidylyltransferase (EC 2.7.7.41), encoded by WP_000922422.1 or SA07_RS28270. MetaNetX MNXR80502.
- CDP-1,2-dianteisoheptadecanoylglycerol (14-methyl-hexadecanoyl, anteiso-C17) + Glycerol 3-phosphate => CMP + H+ + Phosphatidylglycerophosphate (14-methyl-hexadecanoyl, anteiso-C17) in the cytosol. anteisoheptadecanoyl-CDPdiacylglycerolsn-glycerol-3-phosphate 3-phosphatidyltransferase (EC 2.7.8.5), encoded by WP_001160192.1 or SA07_RS13135. MetaNetX MNXR28717.
- H2O + Phosphatidylglycerophosphate (14-methyl-hexadecanoyl, anteiso-C17) => Phosphatidylglycerol (14-methyl-hexadecanoyl, anteiso-C17) + phosphate in the cytosol. anteisoheptadecanoyl-Phosphatidylglycerophosphate phosphohydrolase (EC 3.1.3.27), encoded by (SA07_RS17440 or WP_000154063.1) or (WP_000948651.1 or SA07_RS18105). MetaNetX MNXR28723.
- CDP-1,2-dianteisoheptadecanoylglycerol (14-methyl-hexadecanoyl, anteiso-C17) + L-serine => CMP + H+ + Phosphatidylserine (14-methyl-hexadecanoyl, anteiso-C17) in the cytosol. anteisoheptadecanoyl-CDPdiacylglycerol-serine O-phosphatidyltransferase (EC 2.7.8.8), encoded by SA07_RS11315. MetaNetX MNXR28684.

Subsystem: Glycerophospholipid metabolism